Arginine and proline metabolism in Psychrobacter sp.
Subsystem of Psychrobacter_sp__A19_bc63__testmultiplegenomes_RAST_fbamodel_SEED_model (TheMEMOLab/SalmonMicrobialGenomeAtlas_SMGA), a genome-scale metabolic model of Psychrobacter sp.. It holds 21 reactions and 28 genes.
The model file names no subsystems; reactions are grouped by the subsystem or pathway that their identifiers have in BiGG, VMH, KEGG or MetaCyc, so a group may be only a fragment of its pathway.

reaction | equation | compartment | EC | gene rule | PMID
rxn01637_c0: N2-Acetyl-L-ornithine:2-oxoglutarate aminotransferase | 2-Oxoglutarate + N-Acetylornithine ⇌ L-Glutamate + 2-Acetamido-5-oxopentanoate | cytosol_0 | 2.6.1.11 | Psychrobacter_sp._A19_bc63__testmultiplegenomes.RAST.CDS.1627 | -
rxn00179_c0: ATP:L-glutamate 5-phosphotransferase | ATP + L-Glutamate → ADP + L-Glutamyl 5-phosphate | cytosol_0 | 2.7.2.11 | Psychrobacter_sp._A19_bc63__testmultiplegenomes.RAST.CDS.2295 or Psychrobacter_sp._A19_bc63__testmultiplegenomes.RAST.CDS.2296 | -
rxn02373_c0: L glutamate 5 semialdehyde NADP plus 5 oxidoreductase phosphorylating | NADPH + H+ + L-Glutamyl 5-phosphate → NADP + Phosphate + L-Glutamate5-semialdehyde | cytosol_0 | 1.2.1.41 | Psychrobacter_sp._A19_bc63__testmultiplegenomes.RAST.CDS.319 or Psychrobacter_sp._A19_bc63__testmultiplegenomes.RAST.CDS.320 | -
rxn02374_c0: L-glutamate 5-semialdehyde dehydratase (spontaneous) | L-Glutamate5-semialdehyde → H2O + H+ + 1-Pyrroline-5-carboxylate | cytosol_0 | - | unknown gene | -
rxn09188_c0: Proline dehydrogenase | FAD + L-Proline ⇌ FADH2 + 1-Pyrroline-5-carboxylate | cytosol_0 | 1.5.99.8 | Psychrobacter_sp._A19_bc63__testmultiplegenomes.RAST.CDS.1980 or Psychrobacter_sp._A19_bc63__testmultiplegenomes.RAST.CDS.1982 or Psychrobacter_sp._A19_bc63__testmultiplegenomes.RAST.CDS.1981 | -
rxn00931_c0: L-Proline:NADP+ 5-oxidoreductase | NADP + L-Proline ⇌ NADPH + 2 H+ + 1-Pyrroline-5-carboxylate | cytosol_0 | 1.5.1.2 | Psychrobacter_sp._A19_bc63__testmultiplegenomes.RAST.CDS.110 | -
rxn00929_c0: L-Proline:NAD+ 5-oxidoreductase | NAD + L-Proline ⇌ NADH + 2 H+ + 1-Pyrroline-5-carboxylate | cytosol_0 | 1.5.1.2 | Psychrobacter_sp._A19_bc63__testmultiplegenomes.RAST.CDS.110 | -
rxn00183_c0: L-Glutamate 5-semialdehyde:NAD+ oxidoreductase | H2O + NAD + L-Glutamate5-semialdehyde → NADH + L-Glutamate + 2 H+ | cytosol_0 | 1.2.1.88, 1.5.1.12 | Psychrobacter_sp._A19_bc63__testmultiplegenomes.RAST.CDS.1980 or Psychrobacter_sp._A19_bc63__testmultiplegenomes.RAST.CDS.1982 or Psychrobacter_sp._A19_bc63__testmultiplegenomes.RAST.CDS.1981 | -
rxn00192_c0: Acetyl-CoA:L-glutamate N-acetyltransferase | Acetyl-CoA + L-Glutamate → CoA + H+ + N-Acetyl-L-glutamate | cytosol_0 | 2.3.1.1 | (Psychrobacter_sp._A19_bc63__testmultiplegenomes.RAST.CDS.1892 or Psychrobacter_sp._A19_bc63__testmultiplegenomes.RAST.CDS.3399 or Psychrobacter_sp._A19_bc63__testmultiplegenomes.RAST.CDS.1891) or (Psychrobacter_sp._A19_bc63__testmultiplegenomes.RAST.CDS.3076 or Psychrobacter_sp._A19_bc63__testmultiplegenomes.RAST.CDS.2626) | -
rxn01636_c0: N2-Acetyl-L-ornithine:L-glutamate N-acetyltransferase | L-Glutamate + N-Acetylornithine ⇌ Ornithine + N-Acetyl-L-glutamate | cytosol_0 | 2.3.1.35 | Psychrobacter_sp._A19_bc63__testmultiplegenomes.RAST.CDS.1891 or Psychrobacter_sp._A19_bc63__testmultiplegenomes.RAST.CDS.1892 | -
rxn00470_c0: L ornithine carboxy lyase putrescine forming | Ornithine + H+ → CO2 + Putrescine | cytosol_0 | 4.1.1.17 | Psychrobacter_sp._A19_bc63__testmultiplegenomes.RAST.CDS.3578 | -
rxn15947_c0: carboxyspermidine NADP plus oxidoreductase | NADPH + H+ + Putrescine + L-Aspartate4-semialdehyde ⇌ H2O + NADP + (2S)-2-amino-5-[(3-aminopropyl)amino]pentanoate | cytosol_0 | 1.5.1.-, 1.5.1.43 | Psychrobacter_sp._A19_bc63__testmultiplegenomes.RAST.CDS.1475 | -
rxn15949_c0: carboxyspermidine carboxy-lyase (spermidine-forming) | H+ + (2S)-2-amino-5-[(3-aminopropyl)amino]pentanoate → CO2 + Spermidine | cytosol_0 | 4.1.1.-, 4.1.1.96 | Psychrobacter_sp._A19_bc63__testmultiplegenomes.RAST.CDS.1473 | -
rxn00471_c0: L ornithine ammonia lyase cyclizing L proline forming | Ornithine → NH3 + L-Proline | cytosol_0 | 4.3.1.12 | Psychrobacter_sp._A19_bc63__testmultiplegenomes.RAST.CDS.1959 | -
rxn00932_c0: L-Proline,2-oxoglutarate:oxygen oxidoreductase (4-hydroxylating) | O2 + 2-Oxoglutarate + L-Proline → CO2 + Succinate + trans-4-Hydroxy-L-proline | cytosol_0 | 1.14.11.2, 1.14.11.57 | Psychrobacter_sp._A19_bc63__testmultiplegenomes.RAST.CDS.463 | -
rxn01019_c0: Carbamoyl-phosphate:L-ornithine carbamoyltransferase | Ornithine + Carbamoylphosphate → Phosphate + H+ + Citrulline | cytosol_0 | 2.1.3.3 | Psychrobacter_sp._A19_bc63__testmultiplegenomes.RAST.CDS.1533 | -
rxn01917_c0: ATP:N-acetyl-L-glutamate 5-phosphotransferase | ATP + N-Acetyl-L-glutamate ⇌ ADP + n-acetylglutamyl-phosphate | cytosol_0 | 2.7.2.8 | Psychrobacter_sp._A19_bc63__testmultiplegenomes.RAST.CDS.683 | -
rxn02465_c0: N acetyl L glutamate 5 semialdehyde NADP plus 5 oxidoreductase phosphrylating | NADPH + H+ + n-acetylglutamyl-phosphate → NADP + Phosphate + 2-Acetamido-5-oxopentanoate | cytosol_0 | 1.2.1.38 | Psychrobacter_sp._A19_bc63__testmultiplegenomes.RAST.CDS.2293 | -
rxn01459_c0: 4-Aminobutyraldehyde:NAD+ oxidoreductase | H2O + NADP + 4-Aminobutanal → NADPH + 2 H+ + GABA | cytosol_0 | 1.2.1.3 | Psychrobacter_sp._A19_bc63__testmultiplegenomes.RAST.CDS.3160 or Psychrobacter_sp._A19_bc63__testmultiplegenomes.RAST.CDS.1436 or Psychrobacter_sp._A19_bc63__testmultiplegenomes.RAST.CDS.2490 or Psychrobacter_sp._A19_bc63__testmultiplegenomes.RAST.CDS.1212 | -
rxn01851_c0: 4-aminobutanal:NAD+ 1-oxidoreductase | H2O + NAD + 4-Aminobutanal → NADH + 2 H+ + GABA | cytosol_0 | 1.2.1.-, 1.2.1.19, 1.2.1.3 | Psychrobacter_sp._A19_bc63__testmultiplegenomes.RAST.CDS.1212 or Psychrobacter_sp._A19_bc63__testmultiplegenomes.RAST.CDS.2490 or Psychrobacter_sp._A19_bc63__testmultiplegenomes.RAST.CDS.1436 or Psychrobacter_sp._A19_bc63__testmultiplegenomes.RAST.CDS.3160 | -
rxn00002_c0: Urea-1-carboxylate amidohydrolase | H2O + 3 H+ + Allophanate → 2 CO2 + 2 NH3 | cytosol_0 | 3.5.1.54 | Psychrobacter_sp._A19_bc63__testmultiplegenomes.RAST.CDS.1755 and Psychrobacter_sp._A19_bc63__testmultiplegenomes.RAST.CDS.1754 | -